AGORA2 Escherichia coli 2866350: Nucleotide sugar metabolism
Organism: Escherichia coli 2866350
6 reactions and 16 genes.

1. GTP:alpha-D-glucose-1-phosphate guanylyltransferase (AGPGT)
   D-Glucose 1-phosphate + GTP + H+ → GDP-glucose + Diphosphate  (cytosol)
   Genes: WP_000011590.1 or EC2866350_RS06490

2. CDP-3,6-dideoxy-D-glucose 2-epimerase (DDOGE)
   CDP-3,6-dideoxy-D-glucose ⇌ CDP-3,6-dideoxy-D-mannose  (cytosol)
   Genes: WP_000866670.1 or EC2866350_RS22270

3. ADP:glucose-1-phosphate adenylyltransferase (G1PAT)
   ADP + D-Glucose 1-phosphate + H+ ⇌ ADP alpha-D-glucoside(2-) + phosphate  (cytosol)
   Genes: WP_001090345.1

4. Glucose-1-Phosphate Thymidylyltransferase (G1PTT), EC 2.7.7.24
   dTTP + D-Glucose 1-phosphate + H+ → dTDP-glucose(2-) + Diphosphate  (cytosol)
   Genes: EC2866350_RS22285 or EC2866350_RS12815 or EC2866350_RS03280 or WP_000857543.1

5. DTDPglucose 4, 6-Dehydratase (TDPGDH), EC 4.2.1.46
   dTDP-glucose(2-) → dTDP-4-dehydro-6-deoxy-alpha-D-glucose(2-) + H2O  (cytosol)
   Genes: WP_001226604.1 or EC2866350_RS22280 or WP_000699442.1 or EC2866350_RS12735 or EC2866350_RS12825

6. ATP:D-ribose-5-phosphate 1-phosphotransferase (R5PPT)
   ATP + alpha-D-Ribose 5-phosphate ⇌ ADP + H+ + D-Ribose 1,5-bisphosphate  (cytosol)
   Genes: WP_000068079.1 or EC2866350_RS08420

Genes: WP_000011590.1, EC2866350_RS06490, WP_000866670.1, EC2866350_RS22270, WP_001090345.1, EC2866350_RS22285, EC2866350_RS12815, EC2866350_RS03280, WP_000857543.1, WP_000068079.1, EC2866350_RS08420, WP_001226604.1, EC2866350_RS22280, WP_000699442.1, EC2866350_RS12735, EC2866350_RS12825